Cardiolipin Biosynthesis CL(i-13:0/i-24:0/i-12:0/a-13:0) (SMP0060661, PW061611)

Organism: Homo sapiens
Category: Disease

Description:
Cardiolipin (CL) is an important component of the inner mitochondrial membrane where it constitutes about 20% of the total lipid composition. It is essential for the optimal function of numerous enzymes that are involved in mitochondrial energy metabolism. (Wikipedia) Cardiolipin biosynthesis occurs mainly in the mitochondria, but there also exists an alternative synthesis route for CDP-diacylglycerol that takes place in the endoplasmic reticulum. This second route may supplement this pathway. All membrane-localized enzymes are coloured dark green in the image. First, dihydroxyacetone phosphate (or glycerone phosphate) from glycolysis is used by the cytosolic enzyme glycerol-3-phosphate dehydrogenase [NAD(+)] to synthesize sn-glycerol 3-phosphate. Second, the mitochondrial outer membrane enzyme glycerol-3-phosphate acyltransferase esterifies an acyl-group to the sn-1 position of sn-glycerol 3-phosphate to form 1-acyl-sn-glycerol 3-phosphate (lysophosphatidic acid or LPA). Third, the enzyme 1-acyl-sn-glycerol-3-phosphate acyltransferase converts LPA into phosphatidic acid (PA or 1,2-diacyl-sn-glycerol 3-phosphate) by esterifying an acyl-group to the sn-2 position of the glycerol backbone. PA is then transferred to the inner mitochondrial membrane to continue cardiolipin synthesis. Fourth, magnesium-dependent phosphatidate cytidylyltransferase catalyzes the conversion of PA into CDP-diacylglycerol. Fifth, CDP-diacylglycerol--glycerol-3-phosphate 3-phosphatidyltransferase synthesizes phosphatidylglycerophosphate (PGP). Sixth, phosphatidylglycerophosphatase and protein-tyrosine phosphatase dephosphorylates PGP to form phosphatidylglycerol (PG). Last, cardiolipin synthase catalyzes the synthesis of cardiolipin by transferring a phosphatidyl group from a second CDP-diacylglycerol to PG. It requires a divalent metal cation cofactor. Newly synthesized cardiolipins undergo remodeling, a process carried out by the enzyme tafazzin. A mutated tafazzin gene disrupts this post-synthetic remodeling and causes Barth syndrome (BTHS), an X-linked human disease (PMID: 16973164). BTHS patients seem to lack acyl specificity and consequently, many potential cardiolipin species can exist (PMID: 16226238).

Proteins:
Phosphatidate cytidylyltransferase 2 (CDS2, O95674); Cardiolipin synthase (CRLS1, Q9UJA2); CDP-diacylglycerol--glycerol-3-phosphate 3-phosphatidyltransferase, mitochondrial (PGS1, Q32NB8); Glycerol-3-phosphate acyltransferase 1, mitochondrial (GPAM, Q9HCL2); Glycerol-3-phosphate dehydrogenase [NAD(+)], cytoplasmic (GPD1, P21695); Phosphatidylglycerophosphatase and protein-tyrosine phosphatase 1 (PTPMT1, Q8WUK0); 1-acyl-sn-glycerol-3-phosphate acyltransferase epsilon (AGPAT5, Q9NUQ2)

Metabolites:
CDP-DG(i-12:0/a-13:0); CDP-DG(i-13:0/i-24:0); CL(i-13:0/i-24:0/i-12:0/a-13:0); Coenzyme A; Cytidine monophosphate; Cytidine triphosphate; Dihydroxyacetone phosphate; Glycerol 3-phosphate; Hydrogen Ion; Isotetracosanoyl-CoA; Isotridecanoyl-CoA; LPA(i-13:0/0:0); NAD; NADH; PA(i-13:0/i-24:0); PG(i-13:0/i-24:0); PGP(i-13:0/i-24:0); Phosphate; Pyrophosphate; Water

Steps:
1. NADH + Dihydroxyacetone phosphate + Hydrogen Ion => NAD + Glycerol 3-phosphate; catalysed by Glycerol-3-phosphate dehydrogenase [NAD(+)], cytoplasmic (GPD1)
2. Isotridecanoyl-CoA + Glycerol 3-phosphate => Coenzyme A + LPA(i-13:0/0:0); catalysed by Glycerol-3-phosphate acyltransferase 1, mitochondrial (GPAM)
3. Isotetracosanoyl-CoA + LPA(i-13:0/0:0) => Coenzyme A + PA(i-13:0/i-24:0); catalysed by 1-acyl-sn-glycerol-3-phosphate acyltransferase epsilon (AGPAT5)
4. Cytidine triphosphate + PA(i-13:0/i-24:0) => CDP-DG(i-13:0/i-24:0) + Pyrophosphate; catalysed by Phosphatidate cytidylyltransferase 2 (CDS2); EC 2.7.7.41
5. CDP-DG(i-13:0/i-24:0) + Glycerol 3-phosphate => Cytidine monophosphate + PGP(i-13:0/i-24:0); catalysed by CDP-diacylglycerol--glycerol-3-phosphate 3-phosphatidyltransferase, mitochondrial (PGS1); EC 2.7.8.5
6. Water + PGP(i-13:0/i-24:0) => PG(i-13:0/i-24:0) + Phosphate; catalysed by Phosphatidylglycerophosphatase and protein-tyrosine phosphatase 1 (PTPMT1)
7. CDP-DG(i-12:0/a-13:0) + PG(i-13:0/i-24:0) => Cytidine monophosphate + CL(i-13:0/i-24:0/i-12:0/a-13:0); catalysed by Cardiolipin synthase (CRLS1)

Linked pathways:
Glycolysis via Dihydroxyacetone phosphate

References:
PMID 16678169, PMID 21173190, PMID 22409430, PMID 18238778, PMID 16460752, PMID 24549054, PMID 7772607, PMID 14702039, PMID 17974005